One subsystem of Hyphomicrobium-nitrativorans (paromita98/RECONSTRUCTION-OF-GENOME-SCALE-METABOLIC-MODEL), a genome-scale metabolic model of Hyphomicrobium nitrativorans: 5 reactions and 6 genes.

- NADP + 5-10-Methylenetetrahydrofolate <-> NADPH + 5-10-Methenyltetrahydrofolate in the cytosol. 5,10-methylenetetrahydrofolate:NADP+ oxidoreductase (EC 1.5.1.5), encoded by NC_022997_1_791248_792144. KEGG R01220; MetaNetX MNXR101749.
- H2O + 5-10-Methenyltetrahydrofolate <-> H+ + 10-Formyltetrahydrofolate in the cytosol. 5,10-Methenyltetrahydrofolate 5-hydrolase(decyclizing) (EC 3.5.4.9), encoded by NC_022997_1_791248_792144. KEGG R01655; MetaNetX MNXR101748.
- CO2 + H+ + 2 Reducedferredoxin -> Formate + 2 Oxidizedferredoxin in the cytosol. formate dehydrogenase (ferredoxin) (EC 1.17.99.7), encoded by NC_022997_1_2658834_2656789 or NC_022997_1_286495_283784 or NC_022997_1_2892355_2889863.
- ATP + Formate + Tetrahydrofolate -> ADP + Phosphate + 10-Formyltetrahydrofolate in the cytosol. Formate:tetrahydrofolate ligase (ADP-forming) (EC 6.3.4.3), encoded by NC_022997_1_1301924_1303585 or NC_022997_1_3298929_3300590. KEGG R00943; MetaNetX MNXR99672.
- H+ + Formate -> CO2 + H2 in the cytosol. formate dehydrogenase (hydrogenase) (EC 1.17.99.7), encoded by NC_022997_1_2658834_2656789 or NC_022997_1_286495_283784 or NC_022997_1_2892355_2889863.

Genes: NC_022997_1_1301924_1303585, NC_022997_1_3298929_3300590, NC_022997_1_791248_792144, NC_022997_1_2658834_2656789, NC_022997_1_286495_283784, NC_022997_1_2892355_2889863

Subsystem: LWP-GS